One subsystem of output (mishakula-group/BioEMMA_article), a genome-scale metabolic model of an organism or community that the file does not name: 3 reactions and 1 gene.

reaction | equation | compartment | EC | gene rule | PMID
rxn03721 | H2O + DNTP ⇌ H+ + PNP + DETP | cytosol | 3.1.8.1 | GJPNBCKF_03125 | -
rxn03837 | H2O + Paraoxon ⇌ H+ + PNP + Diethylphosphoric acid | cytosol | 3.1.8.1 | GJPNBCKF_03125 | -
rxn11584 | H2O + Aryl dialkyl phosphate ⇌ H+ + Phenol + Dialkyl phosphate | cytosol | 3.1.8.1 | GJPNBCKF_03125 | -

Subsystem: parathion degradation